One subsystem of bin8.mdl (vicru93/Community-scale-metabolic-modelling-in-AD), a genome-scale metabolic model of an organism or community that the file does not name: 15 reactions.
The model file names no subsystems; reactions are grouped by the subsystem or pathway that their identifiers have in BiGG, VMH, KEGG or MetaCyc, so a group may be only a fragment of its pathway.

1. 5-aminolevulinate hydro-lyase (adding 5-aminolevulinate and cyclizing; porphobilinogen-forming), EC 4.2.1.24
   2 5-Aminolevulinate -> 2 H2O + H+ + Porphobilinogen  (cytosol)

2. porphobilinogen:(4-[2-carboxyethyl]-3-[carboxymethyl]pyrrol-2-yl)methyltransferase (hydrolysing), EC 4.3.1.8, 2.5.1.61
   4 Porphobilinogen + H2O -> Hydroxymethylbilane + 4 NH3  (cytosol)

3. Hydroxymethylbilane hydro-lyase(cyclizing), EC 4.2.1.75
   Hydroxymethylbilane -> UroporphyrinogenIII + H2O  (cytosol)

4. S-Adenosyl-L-methionine:uroporphyrin-III C-methyltransferase, EC 2.1.1.107
   2 S-Adenosyl-L-methionine + UroporphyrinogenIII -> 2 S-Adenosyl-homocysteine + H+ + Precorrin 2  (cytosol)

5. S-Adenosyl-L-methionine:uroporphyrin-III C-methyltransferase, EC 1.3.1.76
   Precorrin 2 + NAD -> Sirohydrochlorin + NADH + 2 H+  (cytosol)

6. S-Adenosyl-L-methionine:uroporphyrin-III C-methyltransferase, EC 4.99.1.4
   Sirohydrochlorin + Fe2+ -> 2 H+ + Siroheme  (cytosol)

7. Uroporphyrinogen-III carboxy-lyase, EC 4.1.1.37
   4 H+ + UroporphyrinogenIII -> 4 CO2 + CoproporphyrinogenIII  (cytosol)

8. coproporphyrinogen-III:S-adenosyl-L-methionine oxidoreductase(decarboxylating), EC 1.3.99.22, 1.3.98.3
   CoproporphyrinogenIII + 2 S-Adenosyl-L-methionine -> 2 CO2 + 2 L-Methionine + ProtoporphyrinogenIX + 2 5'-Deoxyadenosine  (cytosol)

9. ATP:cobinamide Cobeta-adenosyltransferase, EC 2.5.1.17
   ATP + H+ + Cobinamide -> Triphosphate + Adenosyl cobinamide  (cytosol)

10. rxn04413, EC 2.7.1.156
   Adenosyl cobinamide + GTP -> GDP + H+ + Adenosyl cobinamide phosphate  (cytosol)

11. Adenosyl cobinamide phosphate guanyltransferase, EC 2.7.7.62
   Adenosyl cobinamide phosphate + GTP -> Adenosylcobinamide-GDP + PPi + H+  (cytosol)

12. Adenosylcobalamin 5'-phosphate synthase, EC 2.7.8.26
   alpha-Ribazole + Adenosylcobinamide-GDP -> H+ + GMP + Calomide  (cytosol)

13. Nicotinate-nucleotide:dimethylbenzimidazole phospho-D-ribosyltransferase, EC 2.4.2.21
   Nicotinate ribonucleotide + Dimethylbenzimidazole -> H+ + Niacin + alpha-Ribazole 5'-phosphate  (cytosol)

14. alpha-ribazole 5-phosphate phosphatase, EC 3.1.3.73
   alpha-Ribazole 5'-phosphate + H2O -> alpha-Ribazole + Phosphate  (cytosol)

15. protoheme ferro-lyase (protoporphyrin-forming), EC 4.99.1.1
   Protoporphyrin + Fe2+ -> Heme + 2 H+  (cytosol)

Subsystem: Porphyrin and chlorophyll metabolism